One subsystem of SRR9206346.asm1 (Gibbons-Lab/2021_microbiome_course_data), a genome-scale metabolic model of an organism or community that the file does not name: 8 reactions and 5 genes.
The model file names no subsystems; reactions are grouped by the subsystem or pathway that their identifiers have in BiGG, VMH, KEGG or MetaCyc, so a group may be only a fragment of its pathway.

1. DGTP:pyruvate 2-O-phosphotransferase, cytosol, EC 2.7.1.40
   DGDP + H+ + Phosphoenolpyruvate => DGTP + Pyruvate  (cytosol)
   Genes: k141_5_57

2. Allantoin transport in via proton symport
   Allantoin [extracellular space] + H+ [extracellular space] => Allantoin [cytosol] + H+ [cytosol]

3. AP3S
   ADP + ATP + 4 H+ => P1,P3-Bis(5-adenosyl) triphosphate + Diphosphate  (cytosol)
   Genes: k141_59_95

4. TPHAP
   H2O + P1,P3-Bis(5-adenosyl) triphosphate => ADP + AMP + 5 H+  (cytosol)

5. Deoxyguanosine kinase, EC 2.7.1.113, 2.7.1.145, 2.7.1.74
   ATP + Deoxyguanosine => ADP + DGMP + H+  (cytosol)
   Genes: k141_49_162 or k141_5_38

6. GDPDPKE
   ATP + GTP + 6 H+ => AMP + PppGpp  (cytosol)
   Genes: k141_49_196

7. PPGPPDPE
   H2O + PppGpp => GTP + 7 H+ + Diphosphate  (cytosol)
   Genes: k141_49_196

8. DATP:pyruvate O2-phosphotransferase Purine metabolism EC:2.7.1.40
   DADP + H+ + Phosphoenolpyruvate => DATP + Pyruvate  (cytosol)
   Genes: k141_5_57

Subsystem: Purine metabolism